One subsystem of AGORA2 Salmonella enterica subsp enterica serovar Enteritidis str CDC 2010K 1795, a genome-scale metabolic model of Salmonella enterica subsp enterica serovar Enteritidis str CDC 2010K 1795, version 2.01: 75 reactions and 42 genes.

1. 2,3-Cyclic UMP 3-nucleotidohydrolase, EC 3.1.4.16
   2,3-cyclic UMP(1-) + Water -> 3-UMP(2-) + proton  (cytosol)
   Genes: SEEE1795_RS38540
   MetaNetX MNXR34

2. 2,3-Cyclic CMP 3-nucleotidohydrolase, EC 3.1.4.16
   2,3-Cyclic CMP + Water -> 3-cmp + proton  (cytosol)
   Genes: SEEE1795_RS38540
   MetaNetX MNXR35

3. 2,3-Cyclic AMP 3-nucleotidohydrolase, EC 3.1.4.16
   2,3-Cyclic AMP + Water -> 3-AMP(2-) + proton  (cytosol)
   Genes: SEEE1795_RS38540
   MetaNetX MNXR36

4. 2,3-Cyclic GMP 3-nucleotidohydrolase, EC 3.1.4.16
   2,3-Cyclic GMP + Water -> 3-GMP + proton  (cytosol)
   Genes: SEEE1795_RS38540
   MetaNetX MNXR37

5. Adenylate Kinase, EC 2.7.4.3
   AMP + ATP <-> 2 ADP  (cytosol)
   Genes: 886720.3.1454_17.peg
   Rhea 12976; KEGG R00127; MetaNetX MNXR95450

6. adenylate kinase (Inorganic triphosphate), EC 2.7.4.3
   AMP + triphosphate(5-) <-> ADP + Diphosphate  (cytosol)
   Genes: SEEE1795_RS30835
   MetaNetX MNXR480

7. Adentylate Kinase (GTP), EC 2.7.4.10, 2.7.4.4
   AMP + GTP <-> ADP + GDP  (cytosol)
   Genes: 886720.3.1454_17.peg
   MetaNetX MNXR95452

8. Adenylate Cyclase, EC 4.6.1.1
   ATP -> 3,5-cyclic AMP(1-) + Diphosphate  (cytosol)
   Genes: (SEEE1795_RS36805 or SEEE1795_RS35655) or (SEEE1795_RS36805 or SEEE1795_RS35655)
   Rhea 15392; KEGG R00089; MetaNetX MNXR95444

9. ADPribose Diphosphatase, EC 3.6.1.13
   ADPribose + Water -> AMP + 2 proton + alpha-D-Ribose 5-phosphate  (cytosol)
   Genes: SEEE1795_RS35575
   MetaNetX MNXR95480

10. AMP nucleosidase, EC 3.2.2.4
   AMP + Water -> Adenine + alpha-D-Ribose 5-phosphate  (cytosol)
   Genes: SEEE1795_RS32110
   MetaNetX MNXR68363

11. Purine-Nucleoside Phosphorylase (Adenosine), EC 2.4.2.1
   Adenosine + hydrogenphosphate <-> Adenine + alpha-D-Ribose 1-phosphate  (cytosol)
   Genes: SEEE1795_RS39505 or SEEE1795_RS24790
   Rhea 27645; KEGG R01561; MetaNetX MNXR103343

12. Purine-Nucleoside Phosphorylase (Xanthosine), EC 2.4.2.-, 2.4.2.1
   hydrogenphosphate + xanthosine <-> alpha-D-Ribose 1-phosphate + Xanthine  (cytosol)
   Genes: SEEE1795_RS39505 or SEEE1795_RS24790
   Rhea 27641; KEGG R02297; MetaNetX MNXR103349

13. Ap4A hydrolase, EC 3.6.1.41
   P(1),P(4)-bis(5-adenosyl) tetraphosphate(4-) + Water -> 2 ADP + 2 proton  (cytosol)
   Genes: SEEE1795_RS28165
   MetaNetX MNXR734

14. 3, 5-Bisphosphate Nucleotidase, EC 3.1.3.7, 3.1.3.97
   Water + adenosine 3,5-bismonophosphate(4-) -> AMP + hydrogenphosphate  (cytosol)
   Genes: SEEE1795_RS38545
   Rhea 10043; KEGG R00188; MetaNetX MNXR96321

15. ATPcytidine 5-Phosphotransferase, EC 2.7.1.213, 2.7.1.48
   ATP + Cytidine -> ADP + CMP + proton  (cytosol)
   Genes: SEEE1795_RS32685
   Rhea 24677; KEGG R00513; MetaNetX MNXR97041

16. cytidine kinase (GTP), EC 2.7.1.213, 2.7.1.48
   Cytidine + GTP -> CMP + GDP + proton  (cytosol)
   Genes: SEEE1795_RS32685
   Rhea 28165; KEGG R00517; MetaNetX MNXR97042

17. Cytidylate Kinase (CMP), EC 2.7.4.14, 2.7.4.25
   ATP + CMP <-> ADP + CDP  (cytosol)
   Genes: SEEE1795_RS45075
   Rhea 11603; KEGG R00512; MetaNetX MNXR97047

18. adenylate kinase (CTP)
   AMP + CTP <-> ADP + CDP  (cytosol)
   Genes: 886720.3.1454_17.peg

19. Nucleoside-Diphosphate Kinase (ATP:CDP), EC 2.7.4.6
   ATP + CDP <-> ADP + CTP  (cytosol)
   Genes: SEEE1795_RS26970
   Rhea 25240; KEGG R00570; MetaNetX MNXR101936

20. dCTP deaminase, EC 3.5.4.13
   CTP + Water + proton -> Ammonium + UTP  (cytosol)
   Genes: SEEE1795_RS32680
   MetaNetX MNXR82167

21. CTP Synthase (NH3), EC 6.3.4.2
   ATP + Ammonium + UTP -> ADP + CTP + 2 proton + hydrogenphosphate  (cytosol)
   Genes: SEEE1795_RS34390
   Rhea 16600; KEGG R00571; MetaNetX MNXR96944

22. ribonucleoside-triphosphate reductase (CTP), EC 1.17.4.2
   CTP + Reduced thioredoxin -> dCTP + Water + Oxidized thioredoxin  (cytosol)
   Genes: SEEE1795_RS38685
   KEGG R02022; MetaNetX MNXR104076

23. adenylate kinase (dCTP)
   AMP + dCTP <-> ADP + dCDP  (cytosol)
   Genes: 886720.3.1454_17.peg

24. Cytidylate Kinase (dCMP), EC 2.7.4.13, 2.7.4.14, 2.7.4.25
   ATP + dCMP <-> ADP + dCDP  (cytosol)
   Genes: SEEE1795_RS45075
   Rhea 25097; KEGG R01665; MetaNetX MNXR97053

25. Nucleoside-Diphosphate Kinase (ATP:dCDP), EC 2.7.4.6
   ATP + dCDP <-> ADP + dCTP  (cytosol)
   Genes: SEEE1795_RS26970
   Rhea 27681; KEGG R02326; MetaNetX MNXR101939

26. dCTP deaminase, EC 3.5.4.13
   dCTP + Water + proton -> dUTP + Ammonium  (cytosol)
   Genes: SEEE1795_RS32680
   Rhea 22683; KEGG R02325; MetaNetX MNXR97201

27. adenylate kinase (dUTP)
   AMP + dUTP <-> ADP + dUDP  (cytosol)
   Genes: 886720.3.1454_17.peg

28. Nucleoside-Diphosphate Kinase (ATP:dUDP), EC 2.7.4.6
   ATP + dUDP <-> ADP + dUTP  (cytosol)
   Genes: SEEE1795_RS26970
   Rhea 28585; KEGG R02331; MetaNetX MNXR101938

29. UTPcytidine 5-phosphotransferase, EC 2.7.1.48
   Cytidine + UTP -> CMP + proton + UDP  (cytosol)
   Genes: SEEE1795_RS32685
   MetaNetX MNXR73672

30. Nucleoside-Diphosphate Kinase (ATP:UDP), EC 2.7.4.6
   ATP + UDP <-> ADP + UTP  (cytosol)
   Genes: 886720.3.629_16.peg
   Rhea 25101; KEGG R00156; MetaNetX MNXR101935

31. ribonucleoside-triphosphate reductase (UTP), EC 1.17.4.2
   Reduced thioredoxin + UTP -> dUTP + Water + Oxidized thioredoxin  (cytosol)
   Genes: SEEE1795_RS38685
   KEGG R02023; MetaNetX MNXR104079

32. Uridine triphosphate:AMP phosphotransferase, EC 2.7.4.10
   AMP + UTP <-> ADP + UDP  (cytosol)
   Genes: 886720.3.1454_17.peg
   MetaNetX MNXR73615

33. Ribonucleoside-Diphosphate Reductase (CDP), EC 1.17.4.1
   CDP + Reduced thioredoxin -> dCDP + Water + Oxidized thioredoxin  (cytosol)
   Genes: SEEE1795_RS26790 or (SEEE1795_RS41545 and SEEE1795_RS41550 and SEEE1795_RS41540) or SEEE1795_RS26795
   KEGG R02024; MetaNetX MNXR104064

34. Deoxyguanylate Kinase (dGMP:ATP), EC 2.7.4.12, 2.7.4.13, 2.7.4.8
   ATP + dGMP <-> ADP + dGDP  (cytosol)
   Genes: SEEE1795_RS33415
   Rhea 12700; KEGG R02090; MetaNetX MNXR97320

35. adenylate kinase (dGTP)
   AMP + dGTP <-> ADP + dGDP  (cytosol)
   Genes: 886720.3.1454_17.peg

36. Nucleoside-Diphosphate Kinase (ATP:dGDP), EC 2.7.4.6
   ATP + dGDP <-> ADP + dGTP  (cytosol)
   Genes: SEEE1795_RS26970
   Rhea 27693; KEGG R01857; MetaNetX MNXR96118

37. Deoxyuridine Kinase (ATP:Deoxyuridine), EC 2.7.1.145, 2.7.1.21
   ATP + Deoxyuridine -> ADP + dUMP + proton  (cytosol)
   Genes: SEEE1795_RS41430
   Rhea 28209; KEGG R02099; MetaNetX MNXR97817

38. Thymidylate Synthase, EC 2.1.1.45
   dUMP + 5,10-Methylenetetrahydrofolate -> 7,8-Dihydrofolate + dTMP  (cytosol)
   Genes: 886720.3.2263_20.peg
   KEGG R02101; MetaNetX MNXR104889

39. DTMP Kinase, EC 2.7.4.12, 2.7.4.13, 2.7.4.9
   ATP + dTMP -> ADP + dTDP  (cytosol)
   Genes: SEEE1795_RS28665
   Rhea 13520; KEGG R02094; MetaNetX MNXR97804

40. adenylate kinase (dTTP)
   AMP + dTTP <-> ADP + dTDP  (cytosol)
   Genes: 886720.3.1454_17.peg

41. Nucleoside-Diphosphate Kinase (ATP:dTDP), EC 2.7.4.6
   ATP + dTDP <-> ADP + dTTP  (cytosol)
   Genes: SEEE1795_RS26970
   Rhea 27685; KEGG R02093; MetaNetX MNXR101937

42. Deoxyuridine Phosphorylase, EC 2.4.2.1, 2.4.2.2, 2.4.2.3, 2.4.2.4
   Deoxyuridine + hydrogenphosphate <-> 2-Deoxy-D-ribose 1-phosphate + uracil  (cytosol)
   Genes: SEEE1795_RS39505
   Rhea 22827; KEGG R02484; MetaNetX MNXR97818

43. guanosine-5-triphosphate,3-diphosphate diphosphatase, EC 3.6.1.40
   Guanosine 3-diphosphate 5-triphosphate + Water -> proton + hydrogenphosphate + Guanosine 3,5-bis(diphosphate)  (cytosol)
   Genes: SEEE1795_RS36680
   MetaNetX MNXR69191

44. guanosine-3,5-bis(diphosphate) 3-diphosphatase, EC 3.1.7.2
   Water + Guanosine 3,5-bis(diphosphate) -> GDP + Diphosphate  (cytosol)
   Genes: SEEE1795_RS34435 or SEEE1795_RS33425
   MetaNetX MNXR69771

45. Inosine hydrolase, EC 3.2.2.8
   Water + Inosine -> Hypoxanthine + D-ribose  (cytosol)
   Genes: SEEE1795_RS39890
   MetaNetX MNXR69281

46. Nucleoside-Diphosphate Kinase (ATP:GDP), EC 2.7.4.6
   ATP + GDP <-> ADP + GTP  (cytosol)
   Genes: SEEE1795_RS26970
   Rhea 27689; KEGG R00330; MetaNetX MNXR96119

47. 5-Nucleotidase (dAMP), EC 3.1.3.5, 3.1.3.89
   dAMP(2-) + Water -> 2-deoxyadenosine + hydrogenphosphate  (cytosol)
   Genes: SEEE1795_RS39795 or SEEE1795_RS42530
   Rhea 29374; KEGG R02088; MetaNetX MNXR102036

48. Deoxyadenosine Deaminase, EC 3.5.4.4
   2-deoxyadenosine + Water + proton -> Deoxyinosine + Ammonium  (cytosol)
   Genes: SEEE1795_RS39935
   Rhea 28193; KEGG R02556; MetaNetX MNXR97076

49. 5-Nucleotidase (AMP), EC 3.1.3.5
   AMP + Water -> Adenosine + hydrogenphosphate  (cytosol)
   Genes: SEEE1795_RS39795 or SEEE1795_RS42530
   Rhea 29378; KEGG R00183; MetaNetX MNXR102037

50. 5-Nucleotidase (dGMP), EC 3.1.3.5, 3.1.3.89
   dGMP + Water -> Deoxyguanosine + hydrogenphosphate  (cytosol)
   Genes: SEEE1795_RS42530 or SEEE1795_RS39795
   Rhea 29382; KEGG R01968; MetaNetX MNXR102038

51. Ribonucleoside-Diphosphate Reductase (ADP), EC 1.17.4.1
   ADP + Reduced thioredoxin -> dADP + Water + Oxidized thioredoxin  (cytosol)
   Genes: SEEE1795_RS26790 or (SEEE1795_RS41545 and SEEE1795_RS41540 and SEEE1795_RS41550) or SEEE1795_RS26795
   KEGG R02017; MetaNetX MNXR104060

52. adenylate kinase (dATP)
   AMP + dATP <-> ADP + dADP  (cytosol)
   Genes: 886720.3.1454_17.peg

53. guanylate kinase (GMPdATP), EC 2.7.4.8
   dATP + GMP <-> dADP + GDP  (cytosol)
   Genes: SEEE1795_RS33415
   MetaNetX MNXR69139

54. Nucleoside-Diphosphate Kinase (ATP:dADP), EC 2.7.4.6
   ATP + dADP <-> ADP + dATP  (cytosol)
   Genes: SEEE1795_RS26970
   Rhea 27677; KEGG R01137; MetaNetX MNXR101940

55. ATP:AMP Phosphotransferase Ec:2.7.4.11
   ATP + dAMP(2-) <-> ADP + dADP  (cytosol)
   Genes: SEEE1795_RS30835
   MetaNetX MNXR68634

56. Ribonucleoside-Diphosphate Reductase (GDP), EC 1.17.4.1
   GDP + Reduced thioredoxin -> dGDP + Water + Oxidized thioredoxin  (cytosol)
   Genes: SEEE1795_RS26790 or (SEEE1795_RS41545 and SEEE1795_RS41540 and SEEE1795_RS41550) or SEEE1795_RS26795
   KEGG R02019; MetaNetX MNXR104062

57. Ribonucleoside-Diphosphate Reductase (UDP), EC 1.17.4.1
   Reduced thioredoxin + UDP -> dUDP + Water + Oxidized thioredoxin  (cytosol)
   Genes: SEEE1795_RS26790 or (SEEE1795_RS41545 and SEEE1795_RS41550 and SEEE1795_RS41540) or SEEE1795_RS26795
   KEGG R02018; MetaNetX MNXR104066

58. ribonucleoside-triphosphate reductase (ATP), EC 1.17.4.2
   ATP + Reduced thioredoxin -> dATP + Water + Oxidized thioredoxin  (cytosol)
   Genes: SEEE1795_RS38685
   KEGG R02014; MetaNetX MNXR104070

59. ribonucleoside-triphosphate reductase (GTP), EC 1.17.4.2
   GTP + Reduced thioredoxin -> dGTP + Water + Oxidized thioredoxin  (cytosol)
   Genes: SEEE1795_RS38685
   KEGG R02020; MetaNetX MNXR104073

60. Sulfate Adenylyltransferase, EC 2.7.7.4
   ATP + proton + sulfate -> 5-adenylyl sulfate(2-) + Diphosphate  (cytosol)
   Genes: 886720.3.2182_9.peg or 886720.3.2183_10.peg
   KEGG R00529; MetaNetX MNXR104240

61. Adenylyl-Sulfate Kinase, EC 2.7.1.25
   5-adenylyl sulfate(2-) + ATP -> ADP + proton + Phosphoadenosine phosphosulfate  (cytosol)
   Genes: 886720.3.2181.peg
   Rhea 24155; KEGG R00509; MetaNetX MNXR95159

62. Thymidine Kinase (ATP:Thymidine), EC 2.7.1.145, 2.7.1.21
   ATP + Thymidine -> ADP + dTMP + proton  (cytosol)
   Genes: SEEE1795_RS41430
   KEGG R01567; MetaNetX MNXR104885

63. UMP Kinase, EC 2.7.4.14, 2.7.4.22, 2.7.4.4
   ATP + UMP <-> ADP + UDP  (cytosol)
   KEGG R00158; MetaNetX MNXR105118

64. Adenylosuccinate Synthase, EC 6.3.4.4
   L-aspartate + GTP + IMP -> N6-(1,2-Dicarboxyethyl)-AMP + GDP + 2 proton + hydrogenphosphate  (cytosol)
   Genes: 886720.3.3035.peg
   Rhea 15756; KEGG R01135; MetaNetX MNXR95495

65. ITPcytidine 5-phosphotransferase, EC 2.7.4.14
   Cytidine + ITP(3-) -> CMP + proton + IDP(3-)  (cytosol)
   Genes: SEEE1795_RS45075
   MetaNetX MNXR73711

66. Nucleoside-Diphosphate Kinase (ATP:IDP), EC 2.7.4.6
   ATP + IDP(3-) <-> ADP + ITP(3-)  (cytosol)
   Genes: SEEE1795_RS26970
   Rhea 30350; KEGG R00722; MetaNetX MNXR101941

67. Guanylate Kinase (GMP:ATP), EC 2.7.4.8
   ATP + GMP <-> ADP + GDP  (cytosol)
   Genes: SEEE1795_RS33415
   Rhea 20783; KEGG R00332; MetaNetX MNXR100144

68. GMP Reductase, EC 1.7.1.7
   GMP + 2 proton + Nicotinamide adenine dinucleotide phosphate - reduced -> IMP + Nicotinamide adenine dinucleotide phosphate + Ammonium  (cytosol)
   Genes: 886720.3.832.peg
   Rhea 17188; KEGG R01134; MetaNetX MNXR100382

69. IMP Dehydrogenase, EC 1.1.1.205
   Water + IMP + Nicotinamide adenine dinucleotide -> proton + Nicotinamide adenine dinucleotide - reduced + Xanthosine 5-phosphate  (cytosol)
   Genes: 886720.3.80_19.peg
   Rhea 11711; KEGG R01130; MetaNetX MNXR100830

70. GMP Synthase, EC 6.3.5.2
   ATP + L-glutamine + Water + Xanthosine 5-phosphate -> AMP + L-glutamate + GMP + 2 proton + Diphosphate  (cytosol)
   Genes: 886720.3.79_17.peg
   Rhea 11683; KEGG R01231; MetaNetX MNXR100384

71. 5-Nucleotidase (GMP), EC 3.1.3.5
   GMP + Water -> Guanosine + hydrogenphosphate  (cytosol)
   Genes: SEEE1795_RS42530 or SEEE1795_RS39795
   Rhea 27717; KEGG R01227; MetaNetX MNXR100381

72. Guanosine ribohydrolase, EC 3.2.2.1
   Guanosine + Water -> Guanine + D-ribose  (cytosol)
   Genes: SEEE1795_RS39890
   MetaNetX MNXR69180

73. guanosine kinase, EC 2.7.1.73
   ATP + Guanosine -> ADP + GMP + proton  (cytosol)
   Genes: SEEE1795_RS30820
   MetaNetX MNXR2817

74. 5-Nucleotidase (XMP), EC 3.1.3.5
   Water + Xanthosine 5-phosphate -> hydrogenphosphate + xanthosine  (cytosol)
   Genes: SEEE1795_RS39795 or SEEE1795_RS42530
   Rhea 28533; KEGG R02719; MetaNetX MNXR102029

75. Xanthosine hydrolase, EC 3.2.2.8
   Water + xanthosine -> D-ribose + Xanthine  (cytosol)
   Genes: SEEE1795_RS39890
   MetaNetX MNXR70077

Subsystem: Nucleotide interconversion